One subsystem of SRR9205683.asm1 (Gibbons-Lab/2021_microbiome_course_data), a genome-scale metabolic model of an organism or community that the file does not name: 8 reactions and 8 genes.
The model file names no subsystems; reactions are grouped by the subsystem or pathway that their identifiers have in BiGG, VMH, KEGG or MetaCyc, so a group may be only a fragment of its pathway.

1. A6PAG
   ATP + D-Galactose => ADP + D-Galactose 6-phosphate + H+  (cytosol)
   Genes: k141_36_71

2. A6PAG2
   ATP + Beta D-Galactose => ADP + D-Galactose 6-phosphate + H+  (cytosol)
   Genes: k141_36_71

3. CD6P
   CTP + D-Fructose 6-phosphate => CDP + D-Fructose 1,6-bisphosphate + H+  (cytosol)
   Genes: k141_23_101

4. D Fructose 1 phosphate D glyceraldehyde 3 phosphate lyase, EC 4.1.2.13
   D-Fructose 1-phosphate <=> Dihydroxyacetone phosphate + D-Glyceraldehyde  (cytosol)
   Genes: k141_90_53

5. ID6P
   D-Fructose 6-phosphate + ITP => D-Fructose 1,6-bisphosphate + H+ + IDP  (cytosol)
   Genes: k141_23_101

6. Mannose 1 phosphate guanylyltransferase, EC 2.7.7.13
   GTP + H+ + D-Mannose 1-phosphate => GDP-D-mannose + Diphosphate  (cytosol)
   Genes: k141_60_13 or k141_70_288

7. D sorbitol dehydrogenase  D fructose producing, EC 1.1.1.14, 1.1.1.15
   NAD+ + D-Sorbitol => D-Fructose + H+ + NADH  (cytosol)
   Genes: k141_29_191 or k141_37_107 or k141_58_120

8. UTP:D-fructose-6-phosphate 1-phosphotransferase EC:2.7.1.11
   D-Fructose 6-phosphate + UTP => D-Fructose 1,6-bisphosphate + H+ + UDP  (cytosol)
   Genes: k141_23_101

Subsystem: Fructose and mannose metabolism